One subsystem of GCF_001423465 (apachecolab/GEM-Generation-Pipeline), a genome-scale metabolic model of an organism or community that the file does not name: 11 reactions and 8 genes.
The model file names no subsystems; reactions are grouped by the subsystem or pathway that their identifiers have in BiGG, VMH, KEGG or MetaCyc, so a group may be only a fragment of its pathway.

reaction | equation | compartment | EC | gene rule | PMID
TNT nitroreductase 4 Hydroxylamino 2 6 dinitrotoluene | H+ + 2 NADPH + 2 4 6 Trinitrotoluene -> 4 Hydroxylamino 2 6 dinitrotoluene + H2O + 2 NADP+ | cytosol | - | WP_056842644.1 or WP_056843001.1 or WP_056844218.1 or WP_056845079.1 or WP_056845221.1 | -
2 4 6 dinitrotoluene meisenheimer dihydrideTNT derived hydroxylamines condensation | 4 Hydroxylamino 2 6 dinitrotoluene + 2 4 6 trinitrotoluene Meisenheimer dihydride complex -> N N bis 3 5 dinitrotolyl amine + H2O + Nitrite | cytosol | - | none (spontaneous) | -
N N bis 3 5 dinitrotolyl  amine extrusion pump | N N bis 3 5 dinitrotolyl amine [cytosol] + H+ [periplasm] -> N N bis 3 5 dinitrotolyl amine [extracellular space] + H+ [cytosol] | several | - | WP_049859919.1 and WP_056842268.1 and WP_056842269.1 | -
TNT nitroreductase 4 Hydroxylamino 2 6 dinitrotoluene | H+ + 2 NADH + 2 4 6 Trinitrotoluene -> 4 Hydroxylamino 2 6 dinitrotoluene + H2O + 2 NAD+ | cytosol | - | WP_056843001.1 | -
TNT nitroreductase 2 Hydroxylamino 4 6 dinitrotoluene | H+ + 2 NADPH + 2 4 6 Trinitrotoluene -> 2 Hydroxylamino 4 6 dinitrotoluene + H2O + 2 NADP+ | cytosol | - | WP_056842644.1 or WP_056843001.1 or WP_056844218.1 or WP_056845079.1 or WP_056845221.1 | -
2 4 6 dinitrotoluene meisenheimer dihydrideTNT derived hydroxylamines condensation | 2 Hydroxylamino 4 6 dinitrotoluene + 2 4 6 trinitrotoluene Meisenheimer dihydride complex -> N 2 methyl 3 5 dinitrophenyl 4 methyl 3 5 dinitroaniline + H2O + Nitrite | cytosol | - | none (spontaneous) | -
N  2 methyl 3 5 dinitrophenyl  4 methyl 3 5 dinitroaniline extrusion pump | N 2 methyl 3 5 dinitrophenyl 4 methyl 3 5 dinitroaniline [cytosol] + H+ [periplasm] -> N 2 methyl 3 5 dinitrophenyl 4 methyl 3 5 dinitroaniline [extracellular space] + H+ [cytosol] | several | - | WP_049859919.1 and WP_056842268.1 and WP_056842269.1 | -
TNT nitroreductase 2 Hydroxylamino 4 6 dinitrotoluene | H+ + 2 NADH + 2 4 6 Trinitrotoluene -> 2 Hydroxylamino 4 6 dinitrotoluene + H2O + 2 NAD+ | cytosol | - | WP_056843001.1 | -
TNT nitroreductase Meisenheimer monohydride complex forming | H+ + NADPH + 2 2 4 6 Trinitrotoluene -> NADP+ + 2 2 4 6 Trinitrotoluene Meisenheimer monohydride complex | cytosol | - | WP_056845079.1 | -
TNT nitroreductase Meisenheimer dihydride complex forming | H+ + NADPH + 2 2 4 6 Trinitrotoluene Meisenheimer monohydride complex -> NADP+ + 2 2 4 6 trinitrotoluene Meisenheimer dihydride complex | cytosol | - | WP_056845079.1 | -
2 4 6 trinitrotoluene extrusion pump | H+ [periplasm] + 2 4 6 Trinitrotoluene [cytosol] -> H+ [cytosol] + 2 4 6 Trinitrotoluene [extracellular space] | several | - | WP_049859919.1 and WP_056842268.1 and WP_056842269.1 | -

Genes: WP_049859919.1, WP_056842268.1, WP_056842269.1, WP_056842644.1, WP_056843001.1, WP_056844218.1, WP_056845079.1, WP_056845221.1

Subsystem: Xenobiotic tolerance